alpha-Linolenic acid metabolism in Clostridium difficile (strain CD196)
Subsystem of Path2Models BMID000000140775, a genome-scale metabolic model of Clostridium difficile (strain CD196). It holds 4 reactions and 2 genes.
The model assigns no subsystems; reactions are grouped by the KEGG pathway of their KEGG reaction, so a group may be only a fragment of its pathway. Arrows are two-way because the pipeline did not curate directions.

1. R07890, EC 1.1.1.211, 1.1.1.35
   H(+) + NADH(2-) + OPC8-3-ketoacyl-CoA <=> OPC8-3-hydroxyacyl-CoA + NAD(+)  (intracellular)
   Genes: MetaCyc_GJED_1021_MONOMER
   KEGG R07890

2. R07894, EC 1.1.1.211, 1.1.1.35
   H(+) + NADH(2-) + OPC6-3-ketoacyl-CoA <=> OPC6-3-hydroxyacyl-CoA + NAD(+)  (intracellular)
   Genes: MetaCyc_GJED_1021_MONOMER
   KEGG R07894

3. R07898, EC 1.1.1.211, 1.1.1.35
   H(+) + NADH(2-) + OPC4-3-ketoacyl-CoA <=> OPC4-3-hydroxyacyl-CoA + NAD(+)  (intracellular)
   Genes: MetaCyc_GJED_1021_MONOMER
   KEGG R07898

4. R07902, EC 3.1.2.20, 3.2.1.-
   H2O + jasmonoyl-CoA <=> H(+) + CoA + (+)-7-iso-jasmonate  (intracellular)
   Genes: MetaCyc_GJED_1929_MONOMER
   KEGG R07902

Genes: MetaCyc_GJED_1021_MONOMER, MetaCyc_GJED_1929_MONOMER